ArabidopsisCoreModel (emilpaulitz/PCM): starch synthesis,Starch and sucrose metabolism
Organism: Arabidopsis thaliana
3 reactions and 4 genes.

reaction | equation | compartment | EC | gene rule | PMID
StS_h1: starch synthase | H2O + ADP-Glucose → H+ + ADP + Starch, X+1 glucose units | chloroplast | 2.4.1.21 | SS3 or SS2 or SS4 or SS1 | -
StS_h2: starch synthase | Starch, X+1 glucose units + ADP-Glucose → H+ + ADP + Starch, X+2 glucose units | chloroplast | 2.4.1.21 | SS3 or SS2 or SS4 or SS1 | -
StS_h3: starch synthase | Starch, X+2 glucose units + ADP-Glucose → H+ + ADP + Starch, X+3 glucose units | chloroplast | 2.4.1.21 | SS3 or SS2 or SS4 or SS1 | -

Genes: SS3, SS2, SS4, SS1